Ubiquinone and other terpenoid-quinone biosynthesis - Acinetobacter baumannii BJAB0715
KEGG pathway abab00130
Organism: Acinetobacter baumannii BJAB0715 (Prokaryotes > Bacteria > other Gammaproteobacteria > Acinetobacter)
The steps and any description are KEGG's general ones. This genome's genes are matched to them by orthology.
Class: Metabolism > Metabolism of cofactors and vitamins

Ubiquinone biosynthesis, prokaryotes, chorismate (+ polyprenyl-PP) => ubiquinol (module M00117, partly present)
1) Chorismate <=> 4-Hydroxybenzoate. 4-Hydroxybenzoate + Pyruvate <=> Chorismate (R01302, EC 4.1.3.40). Catalysed by chorismate lyase: BJAB0715_02755.
2) 4-Hydroxybenzoate + all-trans-Polyprenyl diphosphate => 4-Hydroxy-3-polyprenylbenzoate. all-trans-Polyprenyl diphosphate + 4-Hydroxybenzoate <=> 4-Hydroxy-3-polyprenylbenzoate + Diphosphate (R05000, EC 2.5.1.39). Catalysed by 4-hydroxybenzoate polyprenyltransferase: BJAB0715_02754.
3) 4-Hydroxy-3-polyprenylbenzoate => 2-Polyprenylphenol. Reaction R04985. No gene is listed for this step.
4) 2-Polyprenylphenol => 2-Polyprenyl-6-hydroxyphenol. 2-Polyprenylphenol + NADPH + H+ + Oxygen <=> 2-Polyprenyl-6-hydroxyphenol + NADP+ + H2O (R08768, EC 1.14.13.240). Catalysed by 2-polyprenylphenol 6-hydroxylase: BJAB0715_01225.
5) 2-Polyprenyl-6-hydroxyphenol => 2-Polyprenyl-6-methoxyphenol. 2-Polyprenyl-6-hydroxyphenol + S-Adenosyl-L-methionine <=> 2-Polyprenyl-6-methoxyphenol + S-Adenosyl-L-homocysteine (R08769, EC 2.1.1.222). Catalysed by 2-polyprenyl-6-hydroxyphenyl methylase / 3-demethylubiquinone-9 3-methyltransferase: BJAB0715_00074.
6) 2-Polyprenyl-6-methoxyphenol => 2-Methoxy-6-all-trans-polyprenyl-1,4-benzoquinol. 2-Polyprenyl-6-methoxyphenol + Oxygen <=> 2-Methoxy-6-all-trans-polyprenyl-1,4-benzoquinol + H2O (R12658, EC 1.14.13.-). Catalysed by 2-octaprenyl-6-methoxyphenol hydroxylase: BJAB0715_01224.
7) 2-Methoxy-6-all-trans-polyprenyl-1,4-benzoquinol => 5-Methoxy-2-methyl-3-(all-trans-polyprenyl)benzene-1,4-diol. S-Adenosyl-L-methionine + 2-Methoxy-6-all-trans-polyprenyl-1,4-benzoquinol <=> S-Adenosyl-L-homocysteine + 5-Methoxy-2-methyl-3-(all-trans-polyprenyl)benzene-1,4-diol (R09737, EC 2.1.1.201). Catalysed by demethylmenaquinone methyltransferase / 2-methoxy-6-polyprenyl-1,4-benzoquinol methylase: BJAB0715_00389.
8) 5-Methoxy-2-methyl-3-(all-trans-polyprenyl)benzene-1,4-diol => 3-Demethylubiquinol. 5-Methoxy-2-methyl-3-(all-trans-polyprenyl)benzene-1,4-diol + Reduced acceptor + Oxygen <=> 3-Demethylubiquinol + Acceptor + H2O (R12067, EC 1.14.99.60). Catalysed by 3-demethoxyubiquinol 3-hydroxylase: BJAB0715_02517.
9) 3-Demethylubiquinol => Ubiquinol. S-Adenosyl-L-methionine + 3-Demethylubiquinol <=> S-Adenosyl-L-homocysteine + Ubiquinol (R12657, EC 2.1.1.64). Catalysed by 2-polyprenyl-6-hydroxyphenyl methylase / 3-demethylubiquinone-9 3-methyltransferase: BJAB0715_00074.

Further reactions
* Chorismate <=> Isochorismate (R01717, EC 5.4.4.2). Catalysed by isochorismate synthase: BJAB0715_02776.
* Demethylmenaquinol => Menaquinol. Demethylmenaquinol + S-Adenosyl-L-methionine <=> Menaquinol + S-Adenosyl-L-homocysteine (R09736, EC 2.1.1.163). Catalysed by demethylmenaquinone methyltransferase / 2-methoxy-6-polyprenyl-1,4-benzoquinol methylase: BJAB0715_00389.
* Phylloquinone => Phylloquinol. Phylloquinone + NADH + H+ <=> Phylloquinol + NAD+ (R03816, EC 1.6.5.2). Catalysed by NAD(P)H dehydrogenase (quinone): BJAB0715_03173; NAD(P)H dehydrogenase (quinone): BJAB0715_00831, BJAB0715_03101, BJAB0715_03385.
* Links 2-Polyprenyl-3-methyl-6-methoxy-1,4-benzoquinone and 2-Polyprenyl-3-methyl-5-hydroxy-6-methoxy-1,4-benzoquinone. 2-Polyprenyl-3-methyl-6-methoxy-1,4-benzoquinone + Reduced acceptor + Oxygen <=> 2-Polyprenyl-3-methyl-5-hydroxy-6-methoxy-1,4-benzoquinone + Acceptor + H2O (R08775, EC 1.14.13.-). Catalysed by 3-demethoxyubiquinol 3-hydroxylase: BJAB0715_02517.
* Menaquinone => Menaquinol. Menaquinone + H+ + NADH <=> Menaquinol + NAD+ (R02964, EC 1.6.5.2). Catalysed by NAD(P)H dehydrogenase (quinone): BJAB0715_03173; NAD(P)H dehydrogenase (quinone): BJAB0715_00831, BJAB0715_03101, BJAB0715_03385.
* 3-(4-Hydroxyphenyl)pyruvate => Homogentisate. 3-(4-Hydroxyphenyl)pyruvate + Oxygen <=> Homogentisate + CO2 (R02521, EC 1.13.11.27). Catalysed by 4-hydroxyphenylpyruvate dioxygenase: BJAB0715_03802.
* 2-Polyprenyl-6-methoxyphenol + Oxygen <=> 2-Polyprenyl-6-methoxy-1,4-benzoquinone + H2O (R08773, EC 1.14.13.-). Catalysed by 2-octaprenyl-6-methoxyphenol hydroxylase: BJAB0715_01224.
* 2-Polyprenyl-6-methoxy-1,4-benzoquinone + S-Adenosyl-L-methionine <=> 2-Polyprenyl-3-methyl-6-methoxy-1,4-benzoquinone + S-Adenosyl-L-homocysteine (R08774). Catalysed by demethylmenaquinone methyltransferase / 2-methoxy-6-polyprenyl-1,4-benzoquinol methylase: BJAB0715_00389.
